Fatty Acid Degradation in Butyricimonas synergistica 2 (metagenomic species pangenome msp_0151)
Subsystem of Gut microbiome atlas model msp_0151, a genome-scale metabolic model of Butyricimonas synergistica 2 (metagenomic species pangenome msp_0151). It holds 10 reactions.
The model file names no subsystems; reactions are grouped by the subsystem or pathway that their identifiers have in BiGG, VMH, KEGG or MetaCyc, so a group may be only a fragment of its pathway.

reaction | equation | compartment | EC | gene rule | PMID
rxn00178: Acetyl-CoA:acetyl-CoA C-acetyltransferase | CoA + Acetoacetyl-CoA => 2 Acetyl-CoA | cytosol | 2.3.1.16, 2.3.1.9 | - | -
rxn00946: Palmitoyl-CoA:oxygen 2-oxidoreductase | FADH2 + (2E)-Hexadecenoyl-CoA => FAD + Palmitoyl-CoA | cytosol | 1.3.3.6, 1.3.99.3, 1.3.99.13, 1.3.99.- | - | -
rxn02167: (S)-3-Hydroxybutanoyl-CoA hydro-lyase | (S)-3-Hydroxybutyryl-CoA <=> H2O + Crotonyl-CoA | cytosol | 4.2.1.17 | - | -
rxn00872: Butanoyl-CoA:oxygen 2-oxidoreductase | Crotonyl-CoA + FADH2 => FAD + Butyryl-CoA | cytosol | 1.3.3.6, 1.3.99.2, 1.3.99.3, 1.3.99.- | - | -
rxn02679: Octanoyl-CoA:oxygen 2-oxidoreductase | FADH2 + (2E)-Octenoyl-CoA => FAD + Octanoyl-CoA | cytosol | 1.3.3.6, 1.3.99.3, 1.3.99.13, 1.3.99.- | - | -
rxn02720: Lauroyl-CoA:(acceptor) 2,3-oxidoreductase | FADH2 + (2E)-Dodecenoyl-CoA => FAD + Lauroyl-CoA | cytosol | 1.3.3.6, 1.3.99.3, 1.3.99.13, 1.3.99.- | - | -
rxn02803: Tetradecanoyl-CoA:(acceptor) 2,3-oxidoreductase | FADH2 + (2E)-Tetradecenoyl-CoA => FAD + Myristoyl-CoA | cytosol | 1.3.3.6, 1.3.99.3, 1.3.99.13, 1.3.99.- | - | -
rxn03251: Hexanoyl-CoA:(acceptor) 2,3-oxidoreductase | FADH2 + (2E)-Hexenoyl-CoA => FAD + Hexanoyl-CoA | cytosol | 1.3.3.6, 1.3.99.2, 1.3.99.3, 1.3.99.13, 1.3.99.- | - | -
rxn03253: Decanoyl-CoA:(acceptor) 2,3-oxidoreductase | FADH2 + (2E)-Decenoyl-CoA => FAD + Decanoyl-CoA | cytosol | 1.3.3.6, 1.3.99.3, 1.3.99.13, 1.3.99.- | - | -
rxn05871: primary_alcohol:NAD+ oxidoreductase | NADH + H+ + RCHO => NAD + 1-Alcohol | cytosol | 1.1.1.1, 1.1.1.71 | - | -